# Phosphatidylethanolamine Biosynthesis PE(18:1(9Z)/20:4(5Z,8Z,11Z,14Z)) (SMP0015275, PW016147)

Organism: Homo sapiens
Category: Metabolite Pathway / Metabolic

## Summary
Phosphatidylethanolamines (PE) are a class of phospholipids that incorporate a phosphoric acid headgroup into a diacylglycerol backbone. They are the second most abundant phospholipid in eukaryotic cell membranes, and contrary to phosphatidylcholine, it is concentrated with phosphatidylserine in the cell membrane's inner leaflet. In Homo sapiens, there exist two phosphatidylethanolamine biosynthesis pathways. In the visualization, all enzymes that are dark green in colour are membrane-localized. The first pathway synthesizes phosphatidylethanolamine from ethanolamine via the Kennedy pathway. First, the cytosol-localized enzyme choline/ethanolamine kinase catalyzes the conversion of choline into phosphocholine. Second, choline-phosphate cytidylyltransferase, localized to the endoplasmic reticulum membrane, catalyzes the conversion of phosphocholine to CDP-choline. Last, choline/ethanolaminephosphotransferase catalyzes phosphatidylcholine biosynthesis from CDP-choline. It requires either magnesium or manganese ions as cofactors. Phosphatidylethanolamine is also synthesized from phosphatidylserine at the mitochondrial inner membrane by phosphatidylserine decarboxylase. Phosphatidylserine, itself, is synthesized using a base-exchange reaction with phosphatidylcholine. This reaction is catalyzed by phosphatidylserine synthase which is located in the endoplasmic reticulum membrane.

## Steps
1. Ethanolamine + Adenosine triphosphate => Adenosine diphosphate + Hydrogen Ion + O-Phosphoethanolamine; catalyst: Choline kinase alpha (CHKA); EC 2.7.1.82
2. Cytidine triphosphate + O-Phosphoethanolamine => CDP-Ethanolamine + Pyrophosphate; catalyst: Ethanolamine-phosphate cytidylyltransferase (PCYT2); EC 2.7.7.14
3. CDP-Ethanolamine + DG(18:1(9Z)/20:4(5Z,8Z,11Z,14Z)/0:0) => Cytidine monophosphate + PE(18:1(9Z)/20:4(5Z,8Z,11Z,14Z)); catalyst: Choline/ethanolaminephosphotransferase 1 (CEPT1)
4. L-Serine + PC(18:1(9Z)/20:4(5Z,8Z,11Z,14Z)) => PS(18:1(9Z)/20:4(5Z,8Z,11Z,14Z)) + Choline; catalyst: Phosphatidylserine synthase 1 (PTDSS1); EC 2.7.8.-
5. PS(18:1(9Z)/20:4(5Z,8Z,11Z,14Z)) => PE(18:1(9Z)/20:4(5Z,8Z,11Z,14Z)) + Carbon dioxide; catalyst: Phosphatidylserine decarboxylase proenzyme (PISD)

## Linked pathways
Phosphatidylcholine Biosynthesis via PC(18:1(9Z)/20:4(5Z,8Z,11Z,14Z))

## Proteins
Phosphatidylserine synthase 1 (PTDSS1, P48651); Phosphatidylserine decarboxylase proenzyme (PISD, Q9UG56); Ethanolamine-phosphate cytidylyltransferase (PCYT2, Q99447); Choline/ethanolaminephosphotransferase 1 (CEPT1, Q9Y6K0); Choline kinase alpha (CHKA, P35790)

## Metabolites
Adenosine diphosphate; Adenosine triphosphate; CDP-Ethanolamine; Carbon dioxide; Choline; Cytidine monophosphate; Cytidine triphosphate; DG(18:1(9Z)/20:4(5Z,8Z,11Z,14Z)/0:0); Ethanolamine; Hydrogen Ion; L-Serine; O-Phosphoethanolamine; PC(18:1(9Z)/20:4(5Z,8Z,11Z,14Z)); PE(18:1(9Z)/20:4(5Z,8Z,11Z,14Z)); PS(18:1(9Z)/20:4(5Z,8Z,11Z,14Z)); Pyrophosphate

## References
PMID 22791820, PMID 10893425, PMID 19915674, PMID 1618328, PMID 16554811, PMID 15489334, PMID 9083101, PMID 14702039